Fructose and mannose metabolism in Streptococcus salivarius JIM8777
Subsystem of AGORA 1.03 Streptococcus salivarius JIM8777, a genome-scale metabolic model of Streptococcus salivarius JIM8777. It holds 8 reactions and 9 genes.

1. Fucokinase, EC 2.7.1.52
   ATP + L-fucose -> ADP + L-Fucose 1-phosphate + H+  (cytosol)
   Genes: g.26457.CDS.660 or g.26457.CDS.1604

2. Hexokinase (D-Mannose:ATP), EC 2.7.1.1, 2.7.1.7
   ATP + D-Mannose -> ADP + H+ + D-Mannose 6-phosphate  (cytosol)

3. Mannose-6-Phosphate Isomerase, EC 5.3.1.8
   D-Mannose 6-phosphate <-> D-Fructose 6-phosphate  (cytosol)
   Genes: g.26457.CDS.1812 or g.26457.CDS.1196

4. xylose isomerase, EC 5.3.1.5
   D-glucose <-> D-Fructose  (cytosol)
   Genes: g.26457.CDS.53

5. Hexokinase (D-Fructose:ATP), EC 2.7.1.1, 2.7.1.4
   ATP + D-Fructose -> ADP + D-Fructose 6-phosphate + H+  (cytosol)
   Genes: g.26457.CDS.1892

6. Ketohexokinase, EC 2.7.1.3
   ATP + D-Fructose -> ADP + D-Fructose 1-phosphate + H+  (cytosol)
   Genes: g.26457.CDS.1494

7. D-Fructose 1-Phosphate D-Glyceraldehyde-3-Phosphate-Lyase, EC 4.1.2.13
   D-Fructose 1-phosphate <-> Dihydroxyacetone phosphate + D-Glyceraldehyde  (cytosol)
   Genes: g.26457.CDS.1917

8. Triokinase, EC 2.7.1.28
   ATP + D-Glyceraldehyde -> ADP + Glyceraldehyde 3-phosphate + H+  (cytosol)
   Genes: g.26457.CDS.387

Genes: g.26457.CDS.1917, g.26457.CDS.660, g.26457.CDS.1604, g.26457.CDS.1892, g.26457.CDS.1494, g.26457.CDS.1812, g.26457.CDS.1196, g.26457.CDS.387, g.26457.CDS.53